Metabolic pathways - Neisseria flavescens (part 2 of 6)
KEGG pathway nfv01100
Organism: Neisseria flavescens (Prokaryotes > Bacteria > Betaproteobacteria > Neisseria)
Derived from the reference map by orthology, which does not show that the pathway is active here.

[Pimeloyl-ACP biosynthesis, BioC-BioH pathway, malonyl-ACP => pimeloyl-ACP (module M00572, complete in this genome)]
(3) 3-Ketoglutaryl-[acp] methyl ester <=> 3-Hydroxyglutaryl-[acp] methyl ester. 3-Ketoglutaryl-[acp] methyl ester + NADPH + H+ <=> 3-Hydroxyglutaryl-[acp] methyl ester + NADP+ (R10116, EC 1.1.1.100). Catalysed by 3-oxoacyl-[acyl-carrier protein] reductase: fabG.
(4) 3-Hydroxyglutaryl-[acp] methyl ester <=> Enoylglutaryl-[acp] methyl ester. 3-Hydroxyglutaryl-[acp] methyl ester <=> Enoylglutaryl-[acp] methyl ester + H2O (R10117, EC 4.2.1.59). Catalysed by 3-hydroxyacyl-[acyl-carrier-protein] dehydratase: fabZ.
(5) Enoylglutaryl-[acp] methyl ester <=> Glutaryl-[acp] methyl ester. Enoylglutaryl-[acp] methyl ester + NADPH + H+ <=> Glutaryl-[acp] methyl ester + NADP+ (R10118, EC 1.3.1.10). Catalysed by enoyl-[acyl-carrier protein] reductase I: fabI.
(6) Glutaryl-[acp] methyl ester <=> 3-Ketopimeloyl-[acp] methyl ester. Glutaryl-[acp] methyl ester + Malonyl-[acyl-carrier protein] <=> 3-Ketopimeloyl-[acp] methyl ester + CO2 + Acyl-carrier protein (R10119, EC 2.3.1.179, 2.3.1.41). Catalysed by 3-oxoacyl-[acyl-carrier-protein] synthase I: FAH67_05750, FAH67_08160; 3-oxoacyl-[acyl-carrier-protein] synthase II: FAH67_03270, fabF.
(7) 3-Ketopimeloyl-[acp] methyl ester <=> 3-Hydroxypimeloyl-[acp] methyl ester. 3-Ketopimeloyl-[acp] methyl ester + NADPH + H+ <=> 3-Hydroxypimeloyl-[acp] methyl ester + NADP+ (R10120, EC 1.1.1.100). Catalysed by 3-oxoacyl-[acyl-carrier protein] reductase: fabG.
(8) 3-Hydroxypimeloyl-[acp] methyl ester <=> Enoylpimeloyl-[acp] methyl ester. 3-Hydroxypimeloyl-[acp] methyl ester <=> Enoylpimeloyl-[acp] methyl ester + H2O (R10121, EC 4.2.1.59). Catalysed by 3-hydroxyacyl-[acyl-carrier-protein] dehydratase: fabZ.
(9) Enoylpimeloyl-[acp] methyl ester <=> Pimeloyl-[acyl-carrier protein] methyl ester. Enoylpimeloyl-[acp] methyl ester + NADPH + H+ <=> Pimeloyl-[acyl-carrier protein] methyl ester + NADP+ (R10122, EC 1.3.1.10). Catalysed by enoyl-[acyl-carrier protein] reductase I: fabI.
(10) Pimeloyl-[acyl-carrier protein] methyl ester <=> Pimeloyl-[acyl-carrier protein]. Pimeloyl-[acyl-carrier protein] methyl ester + H2O <=> Pimeloyl-[acyl-carrier protein] + Methanol (R09725, EC 3.1.1.85). Catalysed by pimeloyl-[acyl-carrier protein] methyl ester esterase: bioH (FAH67_09590); pimeloyl-[acyl-carrier protein] methyl ester esterase: FAH67_07735.

[Histidine biosynthesis, PRPP => histidine (module M00026, complete in this genome)]
(1) 5-Phospho-alpha-D-ribose 1-diphosphate <=> 1-(5-Phospho-D-ribosyl)-ATP. 1-(5-Phospho-D-ribosyl)-ATP + Diphosphate <=> ATP + 5-Phospho-alpha-D-ribose 1-diphosphate (R01071, EC 2.4.2.17). Catalysed by ATP phosphoribosyltransferase: FAH67_00550; ATP phosphoribosyltransferase regulatory subunit: FAH67_03310.
(2) 1-(5-Phospho-D-ribosyl)-ATP <=> Phosphoribosyl-AMP. 1-(5-Phospho-D-ribosyl)-ATP + H2O <=> Phosphoribosyl-AMP + Diphosphate (R04035, EC 3.6.1.31). Catalysed by phosphoribosyl-ATP pyrophosphohydrolase: FAH67_06940.
(3) Phosphoribosyl-AMP <=> 5-(5-Phospho-D-ribosylaminoformimino)-1-(5-phosphoribosyl)-imidazole-4-carboxamide. Phosphoribosyl-AMP + H2O <=> 5-(5-Phospho-D-ribosylaminoformimino)-1-(5-phosphoribosyl)-imidazole-4-carboxamide (R04037, EC 3.5.4.19). Catalysed by phosphoribosyl-AMP cyclohydrolase: hisI (FAH67_06945).
(4) 5-(5-Phospho-D-ribosylaminoformimino)-1-(5-phosphoribosyl)-imidazole-4-carboxamide <=> N-(5'-Phospho-D-1'-ribulosylformimino)-5-amino-1-(5''-phospho-D-ribosyl)-4-imidazolecarboxamide (R04640, EC 5.3.1.16). Catalysed by phosphoribosylformimino-5-aminoimidazole carboxamide ribotide isomerase: hisA (FAH67_06960).
(5) N-(5'-Phospho-D-1'-ribulosylformimino)-5-amino-1-(5''-phospho-D-ribosyl)-4-imidazolecarboxamide <=> D-erythro-1-(Imidazol-4-yl)glycerol 3-phosphate. N-(5'-Phospho-D-1'-ribulosylformimino)-5-amino-1-(5''-phospho-D-ribosyl)-4-imidazolecarboxamide + L-Glutamine <=> D-erythro-1-(Imidazol-4-yl)glycerol 3-phosphate + 1-(5'-Phosphoribosyl)-5-amino-4-imidazolecarboxamide + L-Glutamate (R04558, EC 4.3.2.10). Catalysed by imidazole glycerol-phosphate synthase subunit HisF: hisF (FAH67_06950); imidazole glycerol-phosphate synthase subunit HisH: hisH (FAH67_06965).
(6) D-erythro-1-(Imidazol-4-yl)glycerol 3-phosphate <=> 3-(Imidazol-4-yl)-2-oxopropyl phosphate. D-erythro-1-(Imidazol-4-yl)glycerol 3-phosphate <=> 3-(Imidazol-4-yl)-2-oxopropyl phosphate + H2O (R03457, EC 4.2.1.19). Catalysed by imidazoleglycerol-phosphate dehydratase: hisB (FAH67_06970).
(7) 3-(Imidazol-4-yl)-2-oxopropyl phosphate <=> L-Histidinol phosphate. L-Histidinol phosphate + 2-Oxoglutarate <=> 3-(Imidazol-4-yl)-2-oxopropyl phosphate + L-Glutamate (R03243, EC 2.6.1.9). Catalysed by histidinol-phosphate aminotransferase: FAH67_06975.
(8) L-Histidinol phosphate <=> L-Histidinol. Reaction R03013. No gene is listed for this step.
(9) L-Histidinol <=> L-Histidinal. L-Histidinol + NAD+ <=> L-Histidinal + NADH + H+ (R03012, EC 1.1.1.23). Catalysed by histidinol dehydrogenase: hisD (FAH67_00560).
(10) L-Histidinal <=> L-Histidine. L-Histidinal + H2O + NAD+ <=> L-Histidine + NADH + H+ (R01163, EC 1.1.1.23). Catalysed by histidinol dehydrogenase: hisD.

[Deoxyribonucleotide biosynthesis, ADP/GDP/CDP/UDP => dATP/dGTP/dCTP/dUTP (module M00053, complete in this genome)]
(1) ADP <=> dADP. dADP + Thioredoxin disulfide + H2O <=> Thioredoxin + ADP (R02017, EC 1.17.4.1). Catalysed by ribonucleoside-diphosphate reductase alpha chain: nrdA (FAH67_03825); ribonucleoside-diphosphate reductase beta chain: nrdB (FAH67_03815).
(2) dADP <=> dATP. ATP + dADP <=> ADP + dATP (R01137, EC 2.7.4.6). Catalysed by nucleoside-diphosphate kinase: FAH67_04800.
(3) New starting compound: GDP <=> dGDP. dGDP + Thioredoxin disulfide + H2O <=> GDP + Thioredoxin (R02019, EC 1.17.4.1). Catalysed by ribonucleoside-diphosphate reductase alpha chain: nrdA; ribonucleoside-diphosphate reductase beta chain: nrdB.
(4) dGDP <=> dGTP. ATP + dGDP <=> ADP + dGTP (R01857, EC 2.7.4.6). Catalysed by nucleoside-diphosphate kinase: FAH67_04800.
(5) New starting compound: CDP <=> dCDP. dCDP + Thioredoxin disulfide + H2O <=> Thioredoxin + CDP (R02024, EC 1.17.4.1). Catalysed by ribonucleoside-diphosphate reductase alpha chain: nrdA; ribonucleoside-diphosphate reductase beta chain: nrdB.
(6) dCDP <=> dCTP. ATP + dCDP <=> ADP + dCTP (R02326, EC 2.7.4.6). Catalysed by nucleoside-diphosphate kinase: FAH67_04800.
(7) New starting compound: UDP <=> dUDP. dUDP + Thioredoxin disulfide + H2O <=> Thioredoxin + UDP (R02018, EC 1.17.4.1). Catalysed by ribonucleoside-diphosphate reductase alpha chain: nrdA; ribonucleoside-diphosphate reductase beta chain: nrdB.
(8) dUDP <=> dUTP. ATP + dUDP <=> ADP + dUTP (R02331, EC 2.7.4.6). Catalysed by nucleoside-diphosphate kinase: FAH67_04800.

[PreQ1 biosynthesis, GTP => 7-Aminomethyl-7-deazaguanine (module M00988, complete in this genome)]
(1) GTP <=> Formamidopyrimidine nucleoside triphosphate. Reaction R00428 (FAH67_03450), as in step 1 of module M00126.
(2) Formamidopyrimidine nucleoside triphosphate <=> 2,5-Diaminopyrimidine nucleoside triphosphate. Reaction R05046 (FAH67_03450), as in step 2 of module M00126.
(3) 2,5-Diaminopyrimidine nucleoside triphosphate <=> 2,5-Diamino-6-(5'-triphosphoryl-3',4'-trihydroxy-2'-oxopentyl)-amino-4-oxopyrimidine. Reaction R05048 (FAH67_03450), as in step 3 of module M00126.
(4) 2,5-Diamino-6-(5'-triphosphoryl-3',4'-trihydroxy-2'-oxopentyl)-amino-4-oxopyrimidine <=> 7,8-Dihydroneopterin 3'-triphosphate. Reaction R04639 (FAH67_03450), as in step 4 of module M00126.
(5) 7,8-Dihydroneopterin 3'-triphosphate <=> 6-Carboxy-5,6,7,8-tetrahydropterin. 7,8-Dihydroneopterin 3'-triphosphate + H2O <=> 6-Carboxy-5,6,7,8-tetrahydropterin + Acetaldehyde + Triphosphate (R09959, EC 4.1.2.50). Catalysed by 6-pyruvoyltetrahydropterin/6-carboxytetrahydropterin synthase: queD (FAH67_00035).
(6) 6-Carboxy-5,6,7,8-tetrahydropterin <=> 7-Carboxy-7-carbaguanine. 6-Carboxy-5,6,7,8-tetrahydropterin <=> 7-Carboxy-7-carbaguanine + Ammonia (R10002, EC 4.3.99.3). Catalysed by 7-carboxy-7-deazaguanine synthase: FAH67_00025.
(7) 7-Carboxy-7-carbaguanine <=> 7-Cyano-7-carbaguanine. 2 ATP + Ammonia + 7-Carboxy-7-carbaguanine <=> 2 AMP + 2 Diphosphate + 7-Cyano-7-carbaguanine (R09978, EC 6.3.4.20). Catalysed by 7-cyano-7-deazaguanine synthase: queC (FAH67_07315).
(8) 7-Cyano-7-carbaguanine <=> 7-Aminomethyl-7-carbaguanine. 7-Aminomethyl-7-carbaguanine + 2 NADP+ <=> 7-Cyano-7-carbaguanine + 2 NADPH + 2 H+ (R07605, EC 1.7.1.13). Catalysed by 7-cyano-7-deazaguanine reductase: queF (FAH67_00380).

[Shikimate pathway, phosphoenolpyruvate + erythrose-4P => chorismate (module M00022, complete in this genome)]
(1) Phosphoenolpyruvate + D-Erythrose 4-phosphate <=> 2-Dehydro-3-deoxy-D-arabino-heptonate 7-phosphate. Phosphoenolpyruvate + D-Erythrose 4-phosphate + H2O <=> 2-Dehydro-3-deoxy-D-arabino-heptonate 7-phosphate + Orthophosphate (R01826, EC 2.5.1.54). Catalysed by 3-deoxy-7-phosphoheptulonate synthase: aroG (FAH67_10655).
(2) 2-Dehydro-3-deoxy-D-arabino-heptonate 7-phosphate <=> 3-Dehydroquinate. 2-Dehydro-3-deoxy-D-arabino-heptonate 7-phosphate <=> 3-Dehydroquinate + Orthophosphate (R03083, EC 4.2.3.4). Catalysed by 3-dehydroquinate synthase: aroB (FAH67_11305).
(3) 3-Dehydroquinate <=> 3-Dehydroshikimate. 3-Dehydroquinate <=> 3-Dehydroshikimate + H2O (R03084, EC 4.2.1.10). Catalysed by 3-dehydroquinate dehydratase I: FAH67_03800.
(4) 3-Dehydroshikimate <=> Shikimate. Shikimate + NADP+ <=> 3-Dehydroshikimate + NADPH + H+ (R02413, EC 1.1.1.25). Catalysed by shikimate dehydrogenase: aroE (FAH67_00410).
(5) Shikimate <=> Shikimate 3-phosphate. ATP + Shikimate <=> ADP + Shikimate 3-phosphate (R02412, EC 2.7.1.71). Catalysed by shikimate kinase: FAH67_11300.
(6) Shikimate 3-phosphate <=> 5-O-(1-Carboxyvinyl)-3-phosphoshikimate. Phosphoenolpyruvate + Shikimate 3-phosphate <=> Orthophosphate + 5-O-(1-Carboxyvinyl)-3-phosphoshikimate (R03460, EC 2.5.1.19). Catalysed by 3-phosphoshikimate 1-carboxyvinyltransferase: aroA (FAH67_03345).
(7) 5-O-(1-Carboxyvinyl)-3-phosphoshikimate <=> Chorismate. 5-O-(1-Carboxyvinyl)-3-phosphoshikimate <=> Chorismate + Orthophosphate (R01714, EC 4.2.3.5). Catalysed by chorismate synthase: aroC (FAH67_07125).

[De novo pyrimidine biosynthesis, glutamine (+ PRPP) => UMP (module M00051, complete in this genome)]
(1) L-Glutamine <=> Carbamoyl phosphate. 2 ATP + L-Glutamine + HCO3- + H2O <=> 2 ADP + Orthophosphate + L-Glutamate + Carbamoyl phosphate (R00575, EC 6.3.5.5). Catalysed by carbamoyl-phosphate synthase large subunit: carB (FAH67_07845); carbamoyl-phosphate synthase small subunit: carA (FAH67_07815).
(2) Carbamoyl phosphate <=> N-Carbamoyl-L-aspartate. Carbamoyl phosphate + L-Aspartate <=> Orthophosphate + N-Carbamoyl-L-aspartate (R01397, EC 2.1.3.2). Catalysed by aspartate carbamoyltransferase catalytic subunit: pyrB (FAH67_09755); aspartate carbamoyltransferase regulatory subunit: FAH67_09760.
(3) N-Carbamoyl-L-aspartate <=> (S)-Dihydroorotate. (S)-Dihydroorotate + H2O <=> N-Carbamoyl-L-aspartate (R01993, EC 3.5.2.3). Catalysed by dihydroorotase: pyrC (FAH67_01850).
(4) (S)-Dihydroorotate <=> Orotate. (S)-Dihydroorotate + Fumarate <=> Orotate + Succinate (R01867, EC 1.3.98.1). Catalysed by dihydroorotate dehydrogenase (fumarate): FAH67_03720. Alternatively: (S)-Dihydroorotate + Quinone <=> Orotate + Hydroquinone (R01868, EC 1.3.5.2). Catalysed by dihydroorotate dehydrogenase: FAH67_08875.
(5) Orotate + 5-Phospho-alpha-D-ribose 1-diphosphate <=> Orotidine 5'-phosphate. Orotidine 5'-phosphate + Diphosphate <=> Orotate + 5-Phospho-alpha-D-ribose 1-diphosphate (R01870, EC 2.4.2.10). Catalysed by orotate phosphoribosyltransferase: pyrE (FAH67_10490).
(6) Orotidine 5'-phosphate <=> UMP. Orotidine 5'-phosphate <=> UMP + CO2 (R00965, EC 4.1.1.23). Catalysed by orotidine-5'-phosphate decarboxylase: pyrF (FAH67_02420).

[UDP-MurNAc biosynthesis, Fru-6P => UDP-MurNAc (module M00995, complete in this genome)]
(1) D-Fructose 6-phosphate <=> D-Glucosamine 6-phosphate. L-Glutamine + D-Fructose 6-phosphate <=> L-Glutamate + D-Glucosamine 6-phosphate (R00768, EC 2.6.1.16). Catalysed by glutamine---fructose-6-phosphate transaminase (isomerizing): glmS (FAH67_09665).
(2) D-Glucosamine 6-phosphate <=> alpha-D-Glucosamine 1-phosphate. alpha-D-Glucosamine 1-phosphate <=> D-Glucosamine 6-phosphate (R02060, EC 5.4.2.10). Catalysed by phosphoglucosamine mutase: glmM (FAH67_06545).
(3) alpha-D-Glucosamine 1-phosphate <=> N-Acetyl-alpha-D-glucosamine 1-phosphate. Acetyl-CoA + alpha-D-Glucosamine 1-phosphate <=> CoA + N-Acetyl-alpha-D-glucosamine 1-phosphate (R05332, EC 2.3.1.157). Catalysed by bifunctional UDP-N-acetylglucosamine pyrophosphorylase / glucosamine-1-phosphate N-acetyltransferase: glmU (FAH67_09660).
(4) N-Acetyl-alpha-D-glucosamine 1-phosphate <=> UDP-N-acetyl-alpha-D-glucosamine. UTP + N-Acetyl-alpha-D-glucosamine 1-phosphate <=> Diphosphate + UDP-N-acetyl-alpha-D-glucosamine (R00416, EC 2.7.7.23). Catalysed by bifunctional UDP-N-acetylglucosamine pyrophosphorylase / glucosamine-1-phosphate N-acetyltransferase: glmU.
(5) UDP-N-acetyl-alpha-D-glucosamine <=> UDP-N-acetyl-3-(1-carboxyvinyl)-D-glucosamine. Phosphoenolpyruvate + UDP-N-acetyl-alpha-D-glucosamine <=> UDP-N-acetyl-3-(1-carboxyvinyl)-D-glucosamine + Orthophosphate (R00660, EC 2.5.1.7). Catalysed by UDP-N-acetylglucosamine 1-carboxyvinyltransferase: murA (FAH67_09355).
(6) UDP-N-acetyl-3-(1-carboxyvinyl)-D-glucosamine <=> UDP-N-acetylmuramate. UDP-N-acetylmuramate + NAD+ <=> UDP-N-acetyl-3-(1-carboxyvinyl)-D-glucosamine + NADH + H+ (R03191, EC 1.3.1.98). Catalysed by UDP-N-acetylmuramate dehydrogenase: murB (FAH67_03070). Alternatively: UDP-N-acetylmuramate + NADP+ <=> UDP-N-acetyl-3-(1-carboxyvinyl)-D-glucosamine + NADPH + H+ (R03192, EC 1.3.1.98). Catalysed by UDP-N-acetylmuramate dehydrogenase: murB.

[Tryptophan biosynthesis, chorismate => tryptophan (module M00023, complete in this genome)]
(1) Chorismate <=> Anthranilate. Chorismate + Ammonia <=> Anthranilate + Pyruvate + H2O (R00985, EC 4.1.3.27). Catalysed by anthranilate synthase component I: FAH67_04880; anthranilate synthase component II: FAH67_04920. Alternatively: Chorismate + L-Glutamine <=> Anthranilate + Pyruvate + L-Glutamate (R00986, EC 4.1.3.27). Catalysed by anthranilate synthase component I: FAH67_04880; anthranilate synthase component II: FAH67_04920.
(2) Anthranilate <=> N-(5-Phospho-D-ribosyl)anthranilate. N-(5-Phospho-D-ribosyl)anthranilate + Diphosphate <=> Anthranilate + 5-Phospho-alpha-D-ribose 1-diphosphate (R01073, EC 2.4.2.18). Catalysed by anthranilate phosphoribosyltransferase: trpD (FAH67_04925).
(3) N-(5-Phospho-D-ribosyl)anthranilate <=> 1-(2-Carboxyphenylamino)-1-deoxy-D-ribulose 5-phosphate (R03509, EC 5.3.1.24). Catalysed by phosphoribosylanthranilate isomerase: FAH67_05830.
(4) 1-(2-Carboxyphenylamino)-1-deoxy-D-ribulose 5-phosphate <=> Indoleglycerol phosphate. 1-(2-Carboxyphenylamino)-1-deoxy-D-ribulose 5-phosphate <=> Indoleglycerol phosphate + CO2 + H2O (R03508, EC 4.1.1.48). Catalysed by indole-3-glycerol phosphate synthase: trpC (FAH67_10320).
(5) Indoleglycerol phosphate <=> L-Tryptophan. L-Serine + Indoleglycerol phosphate <=> L-Tryptophan + D-Glyceraldehyde 3-phosphate + H2O (R02722, EC 4.2.1.20). Catalysed by tryptophan synthase alpha chain: FAH67_02010; tryptophan synthase beta chain: trpB (FAH67_05815).

[Glycolysis, core module involving three-carbon compounds (module M00002, complete in this genome)]
(1) Glycerone phosphate <=> D-Glyceraldehyde 3-phosphate. D-Glyceraldehyde 3-phosphate <=> Glycerone phosphate (R01015, EC 5.3.1.1). Catalysed by triosephosphate isomerase (TIM): FAH67_08455.
(2) D-Glyceraldehyde 3-phosphate <=> 3-Phospho-D-glyceroyl phosphate. D-Glyceraldehyde 3-phosphate + Orthophosphate + NAD+ <=> 3-Phospho-D-glyceroyl phosphate + NADH + H+ (R01061, EC 1.2.1.12). Catalysed by glyceraldehyde 3-phosphate dehydrogenase (phosphorylating): gap (FAH67_08335), gap (FAH67_09475).
(3) 3-Phospho-D-glyceroyl phosphate <=> 3-Phospho-D-glycerate. ATP + 3-Phospho-D-glycerate <=> ADP + 3-Phospho-D-glyceroyl phosphate (R01512, EC 2.7.2.3). Catalysed by phosphoglycerate kinase: FAH67_09680.
(4) 3-Phospho-D-glycerate <=> 2-Phospho-D-glycerate. 2-Phospho-D-glycerate <=> 3-Phospho-D-glycerate (R01518, EC 5.4.2.11). Catalysed by 2,3-bisphosphoglycerate-dependent phosphoglycerate mutase: FAH67_07675.
(5) 2-Phospho-D-glycerate <=> Phosphoenolpyruvate. 2-Phospho-D-glycerate <=> Phosphoenolpyruvate + H2O (R00658, EC 4.2.1.11). Catalysed by enolase 1/2/3: FAH67_02670.
(6) Phosphoenolpyruvate <=> Pyruvate. ATP + Pyruvate <=> ADP + Phosphoenolpyruvate (R00200, EC 2.7.1.40). Catalysed by pyruvate kinase: pyk (FAH67_09780).

[Threonine biosynthesis, aspartate => homoserine => threonine (module M00018, complete in this genome)]
(1) L-Aspartate <=> 4-Phospho-L-aspartate. Reaction R00480 (FAH67_01090), as in step 1 of module M00016.
(2) 4-Phospho-L-aspartate <=> L-Aspartate 4-semialdehyde. Reaction R02291 (asd), as in step 2 of module M00016.
(3) L-Aspartate 4-semialdehyde <=> L-Homoserine. L-Homoserine + NAD+ <=> L-Aspartate 4-semialdehyde + NADH + H+ (R01773, EC 1.1.1.3). Catalysed by homoserine dehydrogenase: FAH67_04005. Alternatively: L-Homoserine + NADP+ <=> L-Aspartate 4-semialdehyde + NADPH + H+ (R01775, EC 1.1.1.3). Catalysed by homoserine dehydrogenase: FAH67_04005.
(4) L-Homoserine <=> O-Phospho-L-homoserine. ATP + L-Homoserine <=> ADP + O-Phospho-L-homoserine (R01771, EC 2.7.1.39). Catalysed by homoserine kinase type II: thrB (FAH67_00670).
(5) O-Phospho-L-homoserine <=> L-Threonine. O-Phospho-L-homoserine + H2O <=> L-Threonine + Orthophosphate (R01466, EC 4.2.3.1). Catalysed by threonine synthase: FAH67_02990.

[Pyrimidine deoxyribonucleotide biosynthesis, UDP => dTTP (module M00938, complete in this genome)]
(1) UDP <=> dUDP. Reaction R02018 (nrdA, nrdB), as in step 7 of module M00053.
(2) dUDP <=> dUTP. Reaction R02331 (FAH67_04800), as in step 8 of module M00053.
(3) dUTP <=> dUMP. dUTP + H2O <=> dUMP + Diphosphate (R02100, EC 3.6.1.23). Catalysed by dUTP diphosphatase: FAH67_03685.
(4) dUMP <=> dTMP. dUMP + 5,10-Methylenetetrahydrofolate <=> Dihydrofolate + dTMP (R02101, EC 2.1.1.45). Catalysed by thymidylate synthase: FAH67_03855, FAH67_06245.
(5) dTMP <=> dTDP. ATP + dTMP <=> ADP + dTDP (R02094, EC 2.7.4.9). Catalysed by dTMP kinase: FAH67_05535.
(6) dTDP <=> dTTP. ATP + dTDP <=> ADP + dTTP (R02093, EC 2.7.4.6). Catalysed by nucleoside-diphosphate kinase: FAH67_04800.

[Ornithine biosynthesis, glutamate => ornithine (module M00028, complete in this genome)]
(1) L-Glutamate <=> N-Acetyl-L-glutamate. Acetyl-CoA + L-Glutamate <=> CoA + N-Acetyl-L-glutamate (R00259, EC 2.3.1.1). Catalysed by glutamate N-acetyltransferase / amino-acid N-acetyltransferase: argJ (FAH67_00115); amino-acid N-acetyltransferase: argA (FAH67_10500).
(2) N-Acetyl-L-glutamate <=> N-Acetyl-L-glutamate 5-phosphate. ATP + N-Acetyl-L-glutamate <=> ADP + N-Acetyl-L-glutamate 5-phosphate (R02649, EC 2.7.2.8). Catalysed by acetylglutamate kinase: argB (FAH67_02675).
(3) N-Acetyl-L-glutamate 5-phosphate <=> N-Acetyl-L-glutamate 5-semialdehyde. N-Acetyl-L-glutamate 5-semialdehyde + Orthophosphate + NADP+ <=> N-Acetyl-L-glutamate 5-phosphate + NADPH + H+ (R03443, EC 1.2.1.38). Catalysed by N-acetyl-gamma-glutamyl-phosphate reductase: FAH67_00160.
(4) N-Acetyl-L-glutamate 5-semialdehyde <=> N-Acetylornithine. N-Acetylornithine + 2-Oxoglutarate <=> N-Acetyl-L-glutamate 5-semialdehyde + L-Glutamate (R02283, EC 2.6.1.11). Catalysed by acetylornithine/N-succinyldiaminopimelate aminotransferase: astC.
(5) N-Acetylornithine <=> L-Ornithine. N-Acetylornithine + L-Glutamate <=> L-Ornithine + N-Acetyl-L-glutamate (R02282, EC 2.3.1.35). Catalysed by glutamate N-acetyltransferase / amino-acid N-acetyltransferase: argJ.

[Guanine ribonucleotide biosynthesis, IMP => GDP,GTP (module M00050, complete in this genome)]
(1) IMP <=> Xanthosine 5'-phosphate. IMP + NAD+ + H2O <=> Xanthosine 5'-phosphate + NADH + H+ (R01130, EC 1.1.1.205). Catalysed by IMP dehydrogenase: guaB (FAH67_05025).
(2) Xanthosine 5'-phosphate <=> GMP. ATP + Xanthosine 5'-phosphate + Ammonia <=> AMP + Diphosphate + GMP (R01230, EC 6.3.5.2). Catalysed by GMP synthase (glutamine-hydrolysing): FAH67_03180, guaA (FAH67_03695). Alternatively: ATP + Xanthosine 5'-phosphate + L-Glutamine + H2O <=> AMP + Diphosphate + GMP + L-Glutamate (R01231, EC 6.3.5.2). Catalysed by GMP synthase (glutamine-hydrolysing): FAH67_03180, guaA.
(3) GMP <=> GDP. ATP + GMP <=> ADP + GDP (R00332, EC 2.7.4.8). Catalysed by guanylate kinase: FAH67_01615.
(4) GDP <=> GTP. ATP + GDP <=> ADP + GTP (R00330, EC 2.7.4.6). Catalysed by nucleoside-diphosphate kinase: FAH67_04800.

[Pyrimidine ribonucleotide biosynthesis, UMP => UDP/UTP,CDP/CTP (module M00052, complete in this genome)]
(1) UMP <=> UDP. ATP + UMP <=> ADP + UDP (R00158, EC 2.7.4.22). Catalysed by uridylate kinase: FAH67_10480.
(2) UDP <=> UTP. ATP + UDP <=> ADP + UTP (R00156, EC 2.7.4.6). Catalysed by nucleoside-diphosphate kinase: FAH67_04800.
(3) UTP <=> CTP. ATP + UTP + Ammonia <=> ADP + Orthophosphate + CTP (R00571, EC 6.3.4.2). Catalysed by CTP synthase: FAH67_01815. Alternatively: ATP + UTP + L-Glutamine + H2O <=> ADP + Orthophosphate + CTP + L-Glutamate (R00573, EC 6.3.4.2). Catalysed by CTP synthase: FAH67_01815.
(4) CTP <=> CDP. ATP + CDP <=> ADP + CTP (R00570, EC 2.7.4.6). Catalysed by nucleoside-diphosphate kinase: FAH67_04800.

[ADP-LDmanHep biosynthesis, sedoheptulose-7P => ADP-LDmanHep (module M00064, complete in this genome)]
(1) Sedoheptulose 7-phosphate <=> D-glycero-beta-D-manno-Heptose 7-phosphate (R05645, EC 5.3.1.28). Catalysed by D-sedoheptulose 7-phosphate isomerase: FAH67_10405.
(2) D-glycero-beta-D-manno-Heptose 7-phosphate <=> D-glycero-beta-D-manno-Heptose 1,7-bisphosphate. ATP + D-glycero-beta-D-manno-Heptose 7-phosphate <=> ADP + D-glycero-beta-D-manno-Heptose 1,7-bisphosphate (R05646, EC 2.7.1.167). Catalysed by D-glycero-beta-D-manno-heptose-7-phosphate kinase: rfaE1 (FAH67_02430).
(3) D-glycero-beta-D-manno-Heptose 1,7-bisphosphate <=> D-glycero-beta-D-manno-Heptose 1-phosphate. D-glycero-beta-D-manno-Heptose 1,7-bisphosphate + H2O <=> D-glycero-beta-D-manno-Heptose 1-phosphate + Orthophosphate (R05647, EC 3.1.3.82). Catalysed by D-glycero-D-manno-heptose 1,7-bisphosphate phosphatase: gmhB (FAH67_10690).
(4) D-glycero-beta-D-manno-Heptose 1-phosphate <=> ADP-D-glycero-beta-D-manno-heptose. ATP + D-glycero-beta-D-manno-Heptose 1-phosphate <=> Diphosphate + ADP-D-glycero-beta-D-manno-heptose (R05644, EC 2.7.7.70). Catalysed by D-glycero-beta-D-manno-heptose 1-phosphate adenylyltransferase: FAH67_10730.
(5) ADP-D-glycero-beta-D-manno-heptose <=> ADP-L-glycero-beta-D-manno-heptose (R05176, EC 5.1.3.20). Catalysed by ADP-L-glycero-D-manno-heptose 6-epimerase: rfaD (FAH67_02435).

[NAD biosynthesis, aspartate => quinolinate => NAD (module M00115, complete in this genome)]
(1) L-Aspartate <=> Iminoaspartate. L-Aspartate + Oxygen <=> Iminoaspartate + Hydrogen peroxide (R00481, EC 1.4.3.16). Catalysed by L-aspartate oxidase: nadB (FAH67_04045).
(2) Iminoaspartate <=> Quinolinate. Quinolinate + 2 H2O + Orthophosphate <=> Iminoaspartate + Glycerone phosphate (R04292, EC 2.5.1.72). Catalysed by quinolinate synthase: nadA (FAH67_04040).
(3) Quinolinate <=> Nicotinate D-ribonucleotide. Nicotinate D-ribonucleotide + Diphosphate + CO2 <=> Quinolinate + 5-Phospho-alpha-D-ribose 1-diphosphate (R03348, EC 2.4.2.19). Catalysed by nicotinate-nucleotide pyrophosphorylase (carboxylating): nadC (FAH67_04020).
(4) Nicotinate D-ribonucleotide <=> Deamino-NAD+. ATP + Nicotinate D-ribonucleotide <=> Diphosphate + Deamino-NAD+ (R03005, EC 2.7.7.18). Catalysed by nicotinate-nucleotide adenylyltransferase: nadD (FAH67_10255).
(5) Deamino-NAD+ <=> NAD+. ATP + Deamino-NAD+ + Ammonia <=> AMP + Diphosphate + NAD+ (R00189, EC 6.3.1.5). Catalysed by NAD+ synthase: nadE (FAH67_05160).

[Coenzyme A biosynthesis, pantothenate => CoA (module M00120, complete in this genome)]
(1) Pantothenate <=> D-4'-Phosphopantothenate. ATP + Pantothenate <=> ADP + D-4'-Phosphopantothenate (R03018, EC 2.7.1.33). Catalysed by biotin---[acetyl-CoA-carboxylase] ligase / type III pantothenate kinase: FAH67_10735.
(2) D-4'-Phosphopantothenate <=> (R)-4'-Phosphopantothenoyl-L-cysteine. CTP + D-4'-Phosphopantothenate + L-Cysteine <=> CMP + Diphosphate + (R)-4'-Phosphopantothenoyl-L-cysteine (R04231, EC 6.3.2.5). Catalysed by phosphopantothenoylcysteine decarboxylase / phosphopantothenate---cysteine ligase: coaBC (FAH67_06690).
(3) (R)-4'-Phosphopantothenoyl-L-cysteine <=> Pantetheine 4'-phosphate. (R)-4'-Phosphopantothenoyl-L-cysteine <=> Pantetheine 4'-phosphate + CO2 (R03269, EC 4.1.1.36). Catalysed by phosphopantothenoylcysteine decarboxylase / phosphopantothenate---cysteine ligase: coaBC.
(4) Pantetheine 4'-phosphate <=> Dephospho-CoA. ATP + Pantetheine 4'-phosphate <=> Diphosphate + Dephospho-CoA (R03035, EC 2.7.7.3). Catalysed by pantetheine-phosphate adenylyltransferase: coaD (FAH67_08250).
(5) Dephospho-CoA <=> CoA. ATP + Dephospho-CoA <=> ADP + CoA (R00130, EC 2.7.1.24). Catalysed by dephospho-CoA kinase: FAH67_07875.

[Biotin biosynthesis, pimeloyl-ACP/CoA => biotin (module M00123, complete in this genome)]
(1) Pimeloyl-[acyl-carrier protein] <=> 8-Amino-7-oxononanoate. Pimeloyl-[acyl-carrier protein] + L-Alanine <=> 8-Amino-7-oxononanoate + Acyl-carrier protein + CO2 (R10124, EC 2.3.1.47). Catalysed by 8-amino-7-oxononanoate synthase: bioF (FAH67_07730).
(2) New starting compound: Pimeloyl-CoA <=> 8-Amino-7-oxononanoate. Pimeloyl-CoA + L-Alanine <=> 8-Amino-7-oxononanoate + CoA + CO2 (R03210, EC 2.3.1.47). Catalysed by 8-amino-7-oxononanoate synthase: bioF.
(3) 8-Amino-7-oxononanoate <=> 7,8-Diaminononanoate. S-Adenosyl-L-methionine + 8-Amino-7-oxononanoate <=> S-Adenosyl-4-methylthio-2-oxobutanoate + 7,8-Diaminononanoate (R03231, EC 2.6.1.62). Catalysed by adenosylmethionine---8-amino-7-oxononanoate aminotransferase: bioA (FAH67_05805).
(4) 7,8-Diaminononanoate <=> Dethiobiotin. ATP + 7,8-Diaminononanoate + CO2 <=> ADP + Orthophosphate + Dethiobiotin (R03182, EC 6.3.3.3). Catalysed by dethiobiotin synthetase: bioD (FAH67_05800).
(5) Dethiobiotin <=> Biotin. Dethiobiotin + Sulfur donor + 2 S-Adenosyl-L-methionine + 2 e- + 2 H+ <=> Biotin + 2 L-Methionine + 2 5'-Deoxyadenosine (R01078, EC 2.8.1.6). Catalysed by biotin synthase: bioB (FAH67_03485).

[Adenine ribonucleotide biosynthesis, IMP => ADP,ATP (module M00049, complete in this genome)]
(1) IMP <=> N6-(1,2-Dicarboxyethyl)-AMP. GTP + IMP + L-Aspartate <=> GDP + Orthophosphate + N6-(1,2-Dicarboxyethyl)-AMP (R01135, EC 6.3.4.4). Catalysed by adenylosuccinate synthase: FAH67_03315.
(2) N6-(1,2-Dicarboxyethyl)-AMP <=> AMP. N6-(1,2-Dicarboxyethyl)-AMP <=> Fumarate + AMP (R01083, EC 4.3.2.2). Catalysed by adenylosuccinate lyase: purB.
(3) AMP <=> ADP. ATP + AMP <=> 2 ADP (R00127, EC 2.7.4.3). Catalysed by adenylate kinase: FAH67_02415.
(4) ADP <=> ATP. ATP + NDP <=> ADP + Nucleoside triphosphate (R00331, EC 2.7.4.6). Catalysed by nucleoside-diphosphate kinase: FAH67_04800.

[CMP-KDO biosynthesis, ribulose-5P => CMP-KDO (module M00063, complete in this genome)]
(1) D-Ribulose 5-phosphate <=> D-Arabinose 5-phosphate. D-Arabinose 5-phosphate <=> D-Ribulose 5-phosphate (R01530, EC 5.3.1.13). Catalysed by arabinose-5-phosphate isomerase: FAH67_07785.
(2) D-Arabinose 5-phosphate <=> 3-Deoxy-D-manno-octulosonate 8-phosphate. 3-Deoxy-D-manno-octulosonate 8-phosphate + Orthophosphate <=> Phosphoenolpyruvate + D-Arabinose 5-phosphate + H2O (R03254, EC 2.5.1.55). Catalysed by 2-dehydro-3-deoxyphosphooctonate aldolase (KDO 8-P synthase): kdsA (FAH67_04905).
(3) 3-Deoxy-D-manno-octulosonate 8-phosphate <=> 3-Deoxy-D-manno-octulosonate. 3-Deoxy-D-manno-octulosonate 8-phosphate + H2O <=> 3-Deoxy-D-manno-octulosonate + Orthophosphate (R03350, EC 3.1.3.45). Catalysed by 3-deoxy-D-manno-octulosonate 8-phosphate phosphatase (KDO 8-P phosphatase): FAH67_07780.
(4) 3-Deoxy-D-manno-octulosonate <=> CMP-3-deoxy-D-manno-octulosonate. CTP + 3-Deoxy-D-manno-octulosonate <=> Diphosphate + CMP-3-deoxy-D-manno-octulosonate (R03351, EC 2.7.7.38). Catalysed by 3-deoxy-manno-octulosonate cytidylyltransferase (CMP-KDO synthetase): kdsB (FAH67_02405).

[C1-unit interconversion, prokaryotes (module M00140, complete in this genome)]
(1) Tetrahydrofolate <=> 5,10-Methylenetetrahydrofolate. 5,10-Methylenetetrahydrofolate + Glycine + H2O <=> Tetrahydrofolate + L-Serine (R00945, EC 2.1.2.1). Catalysed by glycine hydroxymethyltransferase: FAH67_02905.
(2) 5,10-Methylenetetrahydrofolate <=> 5,10-Methenyltetrahydrofolate. 5,10-Methylenetetrahydrofolate + NADP+ <=> 5,10-Methenyltetrahydrofolate + NADPH (R01220, EC 1.5.1.5). Catalysed by methylenetetrahydrofolate dehydrogenase (NADP+) / methenyltetrahydrofolate cyclohydrolase: folD (FAH67_10710).
